Phosphatidylcholine Biosynthesis PC(15:0/20:4(8Z,11Z,14Z,17Z)) (SMP0070054, PW071070)

Organism: Mus musculus
Category: Metabolic

Description:
Phosphatidylcholines (PC) are a class of phospholipids that incorporate a phosphocholine headgroup into a diacylglycerol backbone. They are the most abundant phospholipid in eukaryotic cell membranes and has both structural and signalling roles. In eukaryotes, there exist two phosphatidylcholine biosynthesis pathways: the Kennedy pathway and the methylation pathway. The Kennedy pathway begins with the direct phosphorylation of free choline into phosphocholine followed by conversion into CDP-choline and subsequently phosphatidylcholine. It is the major synthesis route in animals. The methylation pathway involves the 3 successive methylations of phosphatidylethanolamine to form phosphatidylcholine. The first reaction of the Kennedy pathway involves the cytosol-localized enzyme choline/ethanolamine kinase catalyzing the conversion of choline into phosphocholine. Second, choline-phosphate cytidylyltransferase, localized to the endoplasmic reticulum membrane, catalyzes the conversion of phosphocholine to CDP-choline. Last, choline/ethanolaminephosphotransferase catalyzes phosphatidylcholine biosynthesis from CDP-choline. It requires either magnesium or manganese ions as cofactors. A parallel Kennedy pathway forms phosphatidylethanolamine from ethanolamine - the only difference being a different enzyme, ethanolamine-phosphate cytidylyltransferase, catalyzing the second step. Phosphatidylethanolamine is also synthesized from phosphatidylserine in the mitochondrial membrane by phosphatidylserine decarboxylase. Phosphatidylethanolamine funnels into the methylation pathway in which phosphatidylethanolamine N-methyltransferase (PEMT) then catalyzes three sequential N-methylation steps to convert phosphatidylethanolamine to phosphatidylcholine. PEMT uses S-adenosyl-L-methionine as a methyl donor.

Proteins:
Choline-phosphate cytidylyltransferase A (Pcyt1a, P49586); Ethanolamine-phosphate cytidylyltransferase (Pcyt2, Q922E4); Choline kinase alpha (Chka, O54804); Choline/ethanolaminephosphotransferase 1 (Cept1, Q8BGS7); Phosphatidylethanolamine N-methyltransferase (Pemt, Q61907); Phosphatidylserine decarboxylase proenzyme, mitochondrial (Pisd, Q8BSF4)

Metabolites:
Adenosine diphosphate; Adenosine triphosphate; CDP-Choline; CDP-Ethanolamine; Carbon dioxide; Choline; Cytidine monophosphate; Cytidine triphosphate; DG(15:0/20:4(8Z,11Z,14Z,17Z)/0:0); Ethanolamine; Hydrogen Ion; O-Phosphoethanolamine; PC(15:0/20:4(8Z,11Z,14Z,17Z)); PE(15:0/20:4(8Z,11Z,14Z,17Z)); PE-NMe(15:0/20:4(8Z,11Z,14Z,17Z)); PE-NMe2(15:0/20:4(8Z,11Z,14Z,17Z)); PS(15:0/20:4(8Z,11Z,14Z,17Z)); Phosphorylcholine; Pyrophosphate; S-Adenosylhomocysteine; S-Adenosylmethionine

Reactions and transport:
1. PS(15:0/20:4(8Z,11Z,14Z,17Z)) => Carbon dioxide + PE(15:0/20:4(8Z,11Z,14Z,17Z)); catalysed by Phosphatidylserine decarboxylase proenzyme, mitochondrial (Pisd)
2. Transport: PE(15:0/20:4(8Z,11Z,14Z,17Z)) [Endoplasmic Reticulum Membrane] => PE(15:0/20:4(8Z,11Z,14Z,17Z)) [Mitochondrial membrane]
3. Transport: PE(15:0/20:4(8Z,11Z,14Z,17Z)) [Mitochondrial Inner Membrane] => PE(15:0/20:4(8Z,11Z,14Z,17Z)) [Mitochondrial membrane]
4. PE(15:0/20:4(8Z,11Z,14Z,17Z)) + S-Adenosylmethionine => PE-NMe(15:0/20:4(8Z,11Z,14Z,17Z)) + S-Adenosylhomocysteine; catalysed by Phosphatidylethanolamine N-methyltransferase (Pemt)
5. PE-NMe(15:0/20:4(8Z,11Z,14Z,17Z)) + S-Adenosylmethionine => S-Adenosylhomocysteine + PE-NMe2(15:0/20:4(8Z,11Z,14Z,17Z)); catalysed by Phosphatidylethanolamine N-methyltransferase (Pemt); EC 2.1.1.71
6. PE-NMe2(15:0/20:4(8Z,11Z,14Z,17Z)) + S-Adenosylmethionine => S-Adenosylhomocysteine + PC(15:0/20:4(8Z,11Z,14Z,17Z)); catalysed by Phosphatidylethanolamine N-methyltransferase (Pemt); EC 2.1.1.71
7. Transport: PC(15:0/20:4(8Z,11Z,14Z,17Z)) [Endoplasmic Reticulum Membrane] => PC(15:0/20:4(8Z,11Z,14Z,17Z)) [Mitochondrial membrane]
8. Ethanolamine + Adenosine triphosphate => Adenosine diphosphate + Hydrogen Ion + O-Phosphoethanolamine; catalysed by Choline kinase alpha (Chka); EC 2.7.1.82
9. Cytidine triphosphate + O-Phosphoethanolamine => CDP-Ethanolamine + Pyrophosphate; catalysed by Ethanolamine-phosphate cytidylyltransferase (Pcyt2); EC 2.7.7.14
10. DG(15:0/20:4(8Z,11Z,14Z,17Z)/0:0) + CDP-Ethanolamine => Cytidine monophosphate + PE(15:0/20:4(8Z,11Z,14Z,17Z)); catalysed by Choline/ethanolaminephosphotransferase 1 (Cept1)
11. Choline + Adenosine triphosphate => Adenosine diphosphate + Phosphorylcholine; catalysed by Choline kinase alpha (Chka)
12. Cytidine triphosphate + Phosphorylcholine => CDP-Choline + Pyrophosphate; catalysed by Choline-phosphate cytidylyltransferase A (Pcyt1a); EC 2.7.7.15
13. DG(15:0/20:4(8Z,11Z,14Z,17Z)/0:0) + CDP-Choline => Cytidine monophosphate + PC(15:0/20:4(8Z,11Z,14Z,17Z)) + Hydrogen Ion; catalysed by Choline/ethanolaminephosphotransferase 1 (Cept1)